One subsystem of iYL1228 strain model KP12772, a genome-scale metabolic model of Klebsiella pneumoniae strain KP12772: 52 reactions and 51 genes.

1. Calcium (Ca+2) transport out via proton antiport (periplasm)
   Calcium [cytosol] + H+ [periplasm] => Calcium [periplasm] + H+ [cytosol]
   Genes: chaA [KPN_02229]

2. Calcium / sodium antiporter (1:1)
   Calcium [cytosol] + Sodium [periplasm] <=> Calcium [periplasm] + Sodium [cytosol]
   Genes: yrbG [KPN_03606]

3. Chloride transport out via proton antiport (2:1) (periplasm)
   2 Chloride [periplasm] + H+ [cytosol] => 2 Chloride [cytosol] + H+ [periplasm]
   Genes: yadQ [KPN_00170] or ynfJ [KPN_01576]

4. Enterochelin Esterase (Fe containing)
   Fe-enterobactin + 3 H2O => 3 2,3-dihydroxybenzoylserine + Iron (Fe3+) + 3 H+  (cytosol)
   Genes: fes [KPN_00603]

5. Ferric-dicitrate transport via ABC system (periplasm)
   ATP C10H12N5O13P3 [cytosol] + Fe(III)hydroxamate [periplasm] + H2O [cytosol] => ADP C10H12N5O10P2 [cytosol] + Fe(III)hydroxamate [cytosol] + H+ [cytosol] + Phosphate [cytosol]
   Genes: fhuC [KPN_00166] and fhuD [KPN_00167] and fhuB [KPN_00168]

6. Ferrichrome transport via ABC system (periplasm), EC 3.6.3.34
   ATP C10H12N5O13P3 [cytosol] + Ferrichrome [periplasm] + H2O [cytosol] => ADP C10H12N5O10P2 [cytosol] + Ferrichrome [cytosol] + H+ [cytosol] + Phosphate [cytosol]
   Genes: fhuC [KPN_00166] and fhuD [KPN_00167] and fhuB [KPN_00168]

7. Ferrichrome reductase
   2 Ferrichrome + Reduced riboflavin => 2 Fe2+ + 2 Ferrichrome minus Fe(III) + 2 H+ + Riboflavin C17H20N4O6  (cytosol)

8. Iron (Fe+2) transport out via proton antiport (periplasm)
   Fe2+ [cytosol] + H+ [periplasm] => Fe2+ [periplasm] + H+ [cytosol]
   Genes: fieF [KPN_04222]

9. Iron (II) transport via ABC system (periplasm)
   ATP C10H12N5O13P3 [cytosol] + Fe2+ [periplasm] + H2O [cytosol] => ADP C10H12N5O10P2 [cytosol] + Fe2+ [cytosol] + H+ [cytosol] + Phosphate [cytosol]
   Genes: feoB [KPN_03779]

10. Iron (II) transport in via proton symport (periplasm)
   Fe2+ [periplasm] + H+ [periplasm] => Fe2+ [cytosol] + H+ [cytosol]
   Genes: mntH [KPN_02743]

11. Iron (+2) transport in via permease (no H+)
   Fe2+ [periplasm] => Fe2+ [cytosol]
   Genes: ygiE [KPN_03453]

12. Fe-enterobactin reduction (Fe(III)-unloading)
   2 Fe-enterobactin + Reduced riboflavin => 2 Enterochelin + 2 Fe2+ + 2 H+ + Riboflavin C17H20N4O6  (cytosol)

13. Enterochelin Esterase, EC 3.1.1
   Enterochelin + 3 H2O => 3 2,3-dihydroxybenzoylserine + 3 H+  (cytosol)
   Genes: fes [KPN_00603]

14. Ferroxamine transport via ABC system (periplasm)
   ATP C10H12N5O13P3 [cytosol] + Generic ferrioxamine-Fe-III [periplasm] + H2O [cytosol] => ADP C10H12N5O10P2 [cytosol] + Generic ferrioxamine-Fe-III [cytosol] + H+ [cytosol] + Phosphate [cytosol]
   Genes: fhuC [KPN_00166] and fhuD [KPN_00167] and fhuB [KPN_00168]

15. Mercury (Hg+2) ABC transporter (periplasm)
   ATP C10H12N5O13P3 [cytosol] + H2O [cytosol] + Mercury charged 2 Hg [cytosol] => ADP C10H12N5O10P2 [cytosol] + H+ [cytosol] + Mercury charged 2 Hg [periplasm] + Phosphate [cytosol]
   Genes: zntA [KPN_03835]

16. Mercury (Hg+2) transport out via proton antiport (periplasm)
   H+ [periplasm] + Mercury charged 2 Hg [cytosol] => H+ [cytosol] + Mercury charged 2 Hg [periplasm]
   Genes: fieF [KPN_04222]

17. Magnesium (Mg+2) transport in/out via proton antiport (periplasm)
   2 H+ [cytosol] + Magnesium [periplasm] <=> 2 H+ [periplasm] + Magnesium [cytosol]

18. Magnesium (+2) transport in via diffusion
   Magnesium [periplasm] => Magnesium [cytosol]
   Genes: corA [KPN_04313]

19. Magnesium (Mg+2) ABC transporter (ubtake, periplasm), EC 3.6.3.2
   ATP C10H12N5O13P3 [cytosol] + H2O [cytosol] + Magnesium [periplasm] => ADP C10H12N5O10P2 [cytosol] + H+ [cytosol] + Magnesium [cytosol] + Phosphate [cytosol]
   Genes: mgtA [KPN_04654]

20. Molybdate transport via ABC system (periplasm), EC 3.6.3.29
   ATP C10H12N5O13P3 [cytosol] + H2O [cytosol] + Molybdate [periplasm] => ADP C10H12N5O10P2 [cytosol] + H+ [cytosol] + Molybdate [cytosol] + Phosphate [cytosol]
   Genes: (cysA [KPN_02770] and cysW [KPN_02771] and cysP [KPN_02773] and cysU [KPN_02772]) or (cysA [KPN_02770] and cysW [KPN_02771] and sbp [KPN_04008] and cysU [KPN_02772]) or (modB [KPN_00778] and modC [KPN_00779] and modA [KPN_00777])

21. Sodium proton antiporter (H:NA is 1.5) (periplasm)
   3 H+ [periplasm] + 2 Sodium [cytosol] => 3 H+ [cytosol] + 2 Sodium [periplasm]
   Genes: nhaB [KPN_02312]

22. Sodium transport out via proton antiport (cytoplasm to periplasm)
   H+ [periplasm] + Sodium [cytosol] => H+ [cytosol] + Sodium [periplasm]
   Genes: cmr [KPN_00874] or chaA [KPN_02229]

23. Ammonia reversible transport (periplasm)
   Ammonium [periplasm] <=> Ammonium [cytosol]
   Genes: amtB [KPN_00414]

24. Phosphate reversible transport via symport (periplasm)
   H+ [periplasm] + Phosphate [periplasm] <=> H+ [cytosol] + Phosphate [cytosol]
   Genes: pitA [KPN_03858]

25. Phosphate transport via ABC system (uptake, periplasm), EC 3.6.3.27
   ATP C10H12N5O13P3 [cytosol] + H2O [cytosol] + Phosphate [periplasm] => ADP C10H12N5O10P2 [cytosol] + H+ [cytosol] + 2 Phosphate [cytosol]
   Genes: pstA [KPN_04131] and pstB [KPN_04130] and pstS [KPN_04133] and pstC [KPN_04132]

26. SO2 transport via diffusion (periplasm)
   Sulfur dioxide [periplasm] <=> Sulfur dioxide [cytosol]
   Genes: KPN_SPONT

27. Sulfate transport via ABC system (periplasm), EC 3.6.3.25
   ATP C10H12N5O13P3 [cytosol] + H2O [cytosol] + Sulfate [periplasm] => ADP C10H12N5O10P2 [cytosol] + H+ [cytosol] + Phosphate [cytosol] + Sulfate [cytosol]
   Genes: (modB [KPN_00778] and modC [KPN_00779] and modA [KPN_00777]) or (cysA [KPN_02770] and cysW [KPN_02771] and sbp [KPN_04008] and cysU [KPN_02772]) or (cysA [KPN_02770] and cysW [KPN_02771] and cysP [KPN_02773] and cysU [KPN_02772])

28. Thiosulfate transport via ABC system (periplasm), EC 3.6.3.25
   ATP C10H12N5O13P3 [cytosol] + H2O [cytosol] + Thiosulfate [periplasm] => ADP C10H12N5O10P2 [cytosol] + H+ [cytosol] + Phosphate [cytosol] + Thiosulfate [cytosol]
   Genes: (cysA [KPN_02770] and cysW [KPN_02771] and cysP [KPN_02773] and cysU [KPN_02772]) or (cysA [KPN_02770] and cysW [KPN_02771] and sbp [KPN_04008] and cysU [KPN_02772])

29. Tungstate transport via ABC system (periplasm), EC 3.6.3.55
   ATP C10H12N5O13P3 [cytosol] + H2O [cytosol] + Tungstate [periplasm] => ADP C10H12N5O10P2 [cytosol] + H+ [cytosol] + Phosphate [cytosol] + Tungstate [cytosol]
   Genes: modB [KPN_00778] and modC [KPN_00779] and modA [KPN_00777]

30. Cadmium (Cd+2) ABC transporter (periplasm), EC 3.6.3.3, 3.6.3.46
   ATP C10H12N5O13P3 [cytosol] + Cadmium [cytosol] + H2O [cytosol] => ADP C10H12N5O10P2 [cytosol] + Cadmium [periplasm] + H+ [cytosol] + Phosphate [cytosol]
   Genes: zntA [KPN_03835]

31. Cadmium (+2) transport in via permease (no H+)
   Cadmium [periplasm] => Cadmium [cytosol]
   Genes: ygiE [KPN_03453]

32. Cadmium (Cd+2) transport out via proton antiport (periplasm)
   Cadmium [cytosol] + H+ [periplasm] => Cadmium [periplasm] + H+ [cytosol]
   Genes: ybgR [KPN_00756] or fieF [KPN_04222]

33. Cobalt (Co+2) ABC transporter (periplasm)
   ATP C10H12N5O13P3 [cytosol] + Co2+ [cytosol] + H2O [cytosol] => ADP C10H12N5O10P2 [cytosol] + Co2+ [periplasm] + H+ [cytosol] + Phosphate [cytosol]
   Genes: zntA [KPN_03835]

34. Cobalt transport in via permease (no H+)
   Co2+ [periplasm] => Co2+ [cytosol]
   Genes: ygiE [KPN_03453] or corA [KPN_04313]

35. Cobalt (Co+2) transport out via proton antiport (periplasm)
   Co2+ [cytosol] + H+ [periplasm] => Co2+ [periplasm] + H+ [cytosol]
   Genes: fieF [KPN_04222] or ybgR [KPN_00756]

36. Copper (Cu+2) ABC transporter (periplasm), EC 3.6.3, 3.6.3.4
   ATP C10H12N5O13P3 [cytosol] + Copper [cytosol] + H2O [cytosol] => ADP C10H12N5O10P2 [cytosol] + Copper [periplasm] + H+ [cytosol] + Phosphate [cytosol]
   Genes: zntA [KPN_03835]

37. Copper transport in via permease (no H+)
   Copper [periplasm] => Copper [cytosol]
   Genes: ygiE [KPN_03453]

38. Potassium ABC transporter (periplasm), EC 3.6.3.10, 3.6.3.12
   ATP C10H12N5O13P3 [cytosol] + H2O [cytosol] + Potassium [periplasm] => ADP C10H12N5O10P2 [cytosol] + H+ [cytosol] + Potassium [cytosol] + Phosphate [cytosol]
   Genes: kdpC [KPN_00715] and kdpB [KPN_00716] and kdpA [KPN_00717]

39. Potassium transport out via proton antiport (periplasm)
   H+ [periplasm] + Potassium [cytosol] => H+ [cytosol] + Potassium [periplasm]
   Genes: chaA [KPN_02229] or kefC [KPN_00044] or kefB [KPN_03736] or cmr [KPN_00874]

40. Potassium transport in via proton symport (periplasm)
   H+ [periplasm] + Potassium [periplasm] => H+ [cytosol] + Potassium [cytosol]
   Genes: (trkA [KPN_03690] and sapD [KPN_01288]) or (trkH [KPN_04343] and sapD [KPN_01288] and trkA [KPN_03690]) or kup [KPN_04152]

41. Manganese (Mn+2) transport out via proton antiport (periplasm)
   H+ [periplasm] + Manganese [cytosol] => H+ [cytosol] + Manganese [periplasm]
   Genes: fieF [KPN_04222] or ybgR [KPN_00756]

42. Manganese transport in via permease (no H+)
   Manganese [periplasm] => Manganese [cytosol]
   Genes: ygiE [KPN_03453]

43. Nickle (Ni+2) ABC transporter (periplasm), EC 3.6.3.24
   ATP C10H12N5O13P3 [cytosol] + H2O [cytosol] + Nickel [cytosol] => ADP C10H12N5O10P2 [cytosol] + H+ [cytosol] + Nickel [periplasm] + Phosphate [cytosol]
   Genes: zntA [KPN_03835]

44. Nickel (+2) transport in via permease (no H+)
   Nickel [periplasm] => Nickel [cytosol]
   Genes: corA [KPN_04313]

45. Nickle (Ni+2) transport out via proton antiport (periplasm)
   H+ [periplasm] + Nickel [cytosol] => H+ [cytosol] + Nickel [periplasm]
   Genes: ybgR [KPN_00756] or fieF [KPN_04222]

46. Nickel transport via ABC system (uptake, periplasm), EC 3.6.3.24
   ATP C10H12N5O13P3 [cytosol] + H2O [cytosol] + Nickel [periplasm] => ADP C10H12N5O10P2 [cytosol] + H+ [cytosol] + Nickel [cytosol] + Phosphate [cytosol]
   Genes: mgtA [KPN_04654] or (nikB [KPN_03851] and nikD [KPN_03853] and nikA [KPN_03850] and nikC [KPN_03852] and nikE [KPN_03854])

47. Nitrite transport in via proton symport, reversible (periplasm)
   H+ [periplasm] + Nitrite [periplasm] <=> H+ [cytosol] + Nitrite [cytosol]
   Genes: narK [KPN_02215]

48. Nitrate transport in via nitrite antiport (periplasm)
   Nitrite [cytosol] + Nitrate [periplasm] => Nitrite [periplasm] + Nitrate [cytosol]
   Genes: narK [KPN_02215]

49. Zinc (Zn+2) ABC transporter, efflux (periplasm), EC 3.6.3.5
   ATP C10H12N5O13P3 [cytosol] + H2O [cytosol] + Zinc [cytosol] => ADP C10H12N5O10P2 [cytosol] + H+ [cytosol] + Phosphate [cytosol] + Zinc [periplasm]
   Genes: zntA [KPN_03835]

50. Zinc transport in via permease (no H+)
   Zinc [periplasm] => Zinc [cytosol]
   Genes: ygiE [KPN_03453]

51. Zinc (Zn+2) transport out via proton antiport (periplasm)
   H+ [periplasm] + Zinc [cytosol] => H+ [cytosol] + Zinc [periplasm]
   Genes: ybgR [KPN_00756] or fieF [KPN_04222]

52. Zinc (Zn+2) transport via ABC system (periplasm), EC 3.6.3.5
   ATP C10H12N5O13P3 [cytosol] + H2O [cytosol] + Zinc [periplasm] => ADP C10H12N5O10P2 [cytosol] + H+ [cytosol] + Phosphate [cytosol] + Zinc [cytosol]
   Genes: znuB [KPN_02374] and znuC [KPN_02373] and znuA [KPN_02372]

Subsystem: Inorganic Ion Transport and Metabolism